One subsystem of AGORA2 Lactobacillus crispatus JV V01, a genome-scale metabolic model of Lactobacillus crispatus JV V01, version 2.01: 8 reactions and 17 genes.
Reactions are grouped by the subsystem they have in other AGORA2 strains.

1. 3-Ketolactose galactohydrolase
   3-Ketolactose + H2O <-> 3-Keto-beta-D-galactose + beta D-glucose  (cytoplasm)
   Genes: HMPREF0506_RS04690 or WP_005719549.1 or WP_005719548.1 or WP_005721948.1

2. b-galactosidase, EC 3.2.1.23
   H2O + Lactose -> D-Galactose + D-glucose  (cytoplasm)
   Genes: HMPREF0506_RS04705 or WP_005719549.1 or HMPREF0506_RS04690 or WP_005721948.1 or WP_005719548.1 or HMPREF0506_RS04710 or WP_005719548.1 or WP_005721948.1 or HMPREF0506_RS04690 or WP_005719549.1

3. Galactokinase, EC 2.7.1.6
   ATP + D-Galactose -> ADP + D-galactopyranose 1-phosphate + H+  (cytoplasm)
   Genes: HMPREF0506_RS04685 or WP_005719544.1

4. Galactose-1-Phosphate Uridylyltransferase, EC 2.7.7.10, 2.7.7.64
   D-galactopyranose 1-phosphate + H+ + UTP <-> Diphosphate + UDP-D-galactose(2-)  (cytoplasm)
   Genes: WP_005719543.1 or HMPREF0506_RS04680 or WP_005720097.1 or HMPREF0506_RS01460 or HMPREF0506_RS06525

5. UDPglucose 4-Epimerase, EC 5.1.3.2
   UDPglucose <-> UDP-D-galactose(2-)  (cytoplasm)
   Genes: HMPREF0506_RS04715

6. UDPglucose-Hexose-1-Phosphate Uridylyltransferase, EC 2.7.7.12
   D-galactopyranose 1-phosphate + UDPglucose <-> D-Glucose 1-phosphate + UDP-D-galactose(2-)  (cytoplasm)

7. UTP-Glucose-1-Phosphate Uridylyltransferase, EC 2.7.7.9
   D-Glucose 1-phosphate + H+ + UTP <-> Diphosphate + UDPglucose  (cytoplasm)
   Genes: HMPREF0506_RS01630 or galU

8. 1,4-Lactone hydroxyacylhydrolase
   1,4-Lactone + H2O <-> 4-Hydroxyacid + H+  (cytoplasm)
   Genes: pth

Genes: HMPREF0506_RS04685, WP_005719544.1, WP_005719543.1, HMPREF0506_RS04680, WP_005720097.1, HMPREF0506_RS01460, HMPREF0506_RS06525, HMPREF0506_RS01630, galU, HMPREF0506_RS04690, WP_005719549.1, WP_005719548.1, WP_005721948.1, HMPREF0506_RS04705, HMPREF0506_RS04710, pth, HMPREF0506_RS04715

Subsystem: Galactose metabolism